One subsystem of haeplu (asaldivar93/haematococcus_lacustris), a genome-scale metabolic model of an organism or community that the file does not name: 4 reactions and 3 genes.

- trans,trans-Farnesyl diphosphate + Isopentenyl diphosphate => Diphosphate + trans,trans,cis-Geranylgeranyl diphosphate in the cytoplasm. trans,trans,cis-geranylgeranyl diphosphate synthase (EC 2.5.1.-), encoded by KAL6764594.1.
- 7 Isopentenyl diphosphate + trans,trans,cis-Geranylgeranyl diphosphate => Dehydrodolichol diphosphate + 7 Diphosphate in the cytoplasm. dehydrodolichol diphosphate synthase, encoded by KAL6759386.1. MetaNetX MNXR97226.
- Dehydrodolichol diphosphate + H+ + Nicotinamide adenine dinucleotide - reduced => Dolichyl diphosphate + Nicotinamide adenine dinucleotide in the cytoplasm. dehydrodolichol diphosphate saturase, encoded by KAL6764594.1. MetaNetX MNXR97227.
- trans,trans-Farnesyl diphosphate + 5 Isopentenyl diphosphate => 5 H+ + 5 Diphosphate + all-trans-Octaprenyl diphosphate in the chloroplast. octaprenyl pyrophosphate synthase (EC 2.5.1.90), encoded by KAL6765914.1.

Subsystem: G_Terpenoid backbone biosynthesis